Chlamydia_trachomatis_D/UW-3/CX_SEED_model (yw595/SEED): Lysine biosynthesis
Organism: Chlamydia trachomatis
3 reactions and 2 genes.
The model file names no subsystems; reactions are grouped by the subsystem or pathway that their identifiers have in BiGG, VMH, KEGG or MetaCyc, so a group may be only a fragment of its pathway.

- ATP + Ala-Ala + UDP-N-acetylmuramoyl-L-alanyl-D-gamma-glutamyl-meso-2-6-diaminopimelate → ADP + Phosphate + H+ + UDP-N-acetylmuramoyl-L-alanyl-D-glutamyl-6-carboxy-L-lysyl-D-alanyl- D-alanine in the cytosol. UDP-N-acetylmuramoyl-L-alanyl-D-glutamyl-meso-2,6- (EC 6.3.2.15), encoded by peg.773.
- L-2-Amino-6-oxopimelate → H2O + H+ + tetrahydrodipicolinate in the cytosol. rxn03012 (EC 3.5.99.-), spontaneous (no gene).
- H+ + meso-2,6-Diaminopimelate → CO2 + L-Lysine in the cytosol. meso-2,6-Diaminoheptanedioate carboxy-lyase (EC 4.1.1.20), encoded by AUTOCOMPLETION.

Genes: peg.773, AUTOCOMPLETION